Carbon metabolism - Streptococcus sanguinis
KEGG pathway ssa01200
Organism: Streptococcus sanguinis (Prokaryotes > Bacteria > Bacilli > Streptococcus)
The steps and any description are KEGG's general ones. This genome's genes are matched to them by orthology.
Class: Pathway map

[Glycolysis (Embden-Meyerhof pathway), glucose => pyruvate (module M00001, complete in this genome)]
Step 1: alpha-D-Glucose => alpha-D-Glucose 6-phosphate. ATP + alpha-D-Glucose <=> ADP + alpha-D-Glucose 6-phosphate (R01786, EC 2.7.1.2). Catalysed by glucokinase: glcK (SSA_1090).
Step 2: alpha-D-Glucose 6-phosphate <=> D-Fructose 6-phosphate (R13199, EC 5.3.1.9). Catalysed by glucose-6-phosphate isomerase: pgi (SSA_2183).
Step 3: D-Fructose 6-phosphate => D-Fructose 1,6-bisphosphate. ATP + D-Fructose 6-phosphate <=> ADP + D-Fructose 1,6-bisphosphate (R00756, EC 2.7.1.11). Catalysed by 6-phosphofructokinase 1: pfk (SSA_0847).
Step 4: D-Fructose 1,6-bisphosphate <=> Glycerone phosphate + D-Glyceraldehyde 3-phosphate (R01068, EC 4.1.2.13). Catalysed by fructose-bisphosphate aldolase, class II: fba (SSA_1992).
Step 5: Glycerone phosphate <=> D-Glyceraldehyde 3-phosphate. D-Glyceraldehyde 3-phosphate <=> Glycerone phosphate (R01015, EC 5.3.1.1). Catalysed by triosephosphate isomerase (TIM): tpi (SSA_0859).
Step 6: D-Glyceraldehyde 3-phosphate <=> 3-Phospho-D-glyceroyl phosphate. D-Glyceraldehyde 3-phosphate + Orthophosphate + NAD+ <=> 3-Phospho-D-glyceroyl phosphate + NADH + H+ (R01061, EC 1.2.1.12). Catalysed by glyceraldehyde 3-phosphate dehydrogenase (phosphorylating): gapA (SSA_2108).
Step 7: 3-Phospho-D-glyceroyl phosphate <=> 3-Phospho-D-glycerate. ATP + 3-Phospho-D-glycerate <=> ADP + 3-Phospho-D-glyceroyl phosphate (R01512, EC 2.7.2.3). Catalysed by phosphoglycerate kinase: pgk (SSA_0302).
Step 8: 3-Phospho-D-glycerate <=> 2-Phospho-D-glycerate. 2-Phospho-D-glycerate <=> 3-Phospho-D-glycerate (R01518, EC 5.4.2.11). Catalysed by 2,3-bisphosphoglycerate-dependent phosphoglycerate mutase: gpmA (SSA_0688).
Step 9: 2-Phospho-D-glycerate <=> Phosphoenolpyruvate. 2-Phospho-D-glycerate <=> Phosphoenolpyruvate + H2O (R00658, EC 4.2.1.11). Catalysed by enolase 1/2/3: eno (SSA_0886).
Step 10: Phosphoenolpyruvate => Pyruvate. ATP + Pyruvate <=> ADP + Phosphoenolpyruvate (R00200, EC 2.7.1.40). Catalysed by pyruvate kinase: pykF (SSA_0848).

[Pentose phosphate pathway, oxidative phase, glucose-6P => ribulose-5P (module M00006, complete in this genome)]
Step 1: beta-D-Glucose 6-phosphate => D-Glucono-1,5-lactone 6-phosphate. beta-D-Glucose 6-phosphate + NADP+ <=> D-Glucono-1,5-lactone 6-phosphate + NADPH + H+ (R02736, EC 1.1.1.363, 1.1.1.49). Catalysed by glucose-6-phosphate 1-dehydrogenase: gdh (SSA_1555). Alternatively: beta-D-Glucose 6-phosphate + NAD+ <=> D-Glucono-1,5-lactone 6-phosphate + NADH + H+ (R10907, EC 1.1.1.363). Catalysed by glucose-6-phosphate 1-dehydrogenase: gdh.
Step 2: D-Glucono-1,5-lactone 6-phosphate => 6-Phospho-D-gluconate. D-Glucono-1,5-lactone 6-phosphate + H2O <=> 6-Phospho-D-gluconate (R02035, EC 3.1.1.31). Catalysed by 6-phosphogluconolactonase: SSA_0891.
Step 3: 6-Phospho-D-gluconate => D-Ribulose 5-phosphate. 6-Phospho-D-gluconate + NADP+ <=> D-Ribulose 5-phosphate + CO2 + NADPH + H+ (R01528, EC 1.1.1.44). Catalysed by 6-phosphogluconate dehydrogenase: gnd (SSA_1811). Alternatively: 6-Phospho-D-gluconate + NAD+ <=> D-Ribulose 5-phosphate + CO2 + NADH + H+ (R10221, EC 1.1.1.343). Catalysed by 6-phosphogluconate dehydrogenase: gnd.

[Serine biosynthesis, glycerate-3P => serine (module M00020, complete in this genome)]
Step 1: 3-Phospho-D-glycerate => 3-Phosphonooxypyruvate. 3-Phospho-D-glycerate + NAD+ <=> 3-Phosphonooxypyruvate + NADH + H+ (R01513, EC 1.1.1.95). Catalysed by D-3-phosphoglycerate dehydrogenase / 2-oxoglutarate reductase: serA (SSA_1713).
Step 2: 3-Phosphonooxypyruvate => O-Phospho-L-serine. O-Phospho-L-serine + 2-Oxoglutarate <=> 3-Phosphonooxypyruvate + L-Glutamate (R04173, EC 2.6.1.52). Catalysed by phosphoserine aminotransferase: serC (SSA_1715).
Step 3: O-Phospho-L-serine => L-Serine. O-Phospho-L-serine + H2O <=> L-Serine + Orthophosphate (R00582, EC 3.1.3.3). Catalysed by phosphoserine phosphatase: serB (SSA_0882).

[Citrate cycle, first carbon oxidation, oxaloacetate => 2-oxoglutarate (module M00010, complete in this genome)]
Step 1: Oxaloacetate + Acetyl-CoA <=> Citrate. Citrate + CoA <=> Acetyl-CoA + H2O + Oxaloacetate (R00351, EC 2.3.3.1, 2.3.3.5). Catalysed by citrate synthase: SSA_0703.
Step 2: Citrate => Isocitrate. Citrate <=> cis-Aconitate + H2O (R01325, EC 4.2.1.3). Catalysed by aconitate hydratase: citB (SSA_0702). Then: Isocitrate <=> cis-Aconitate + H2O (R01900, EC 4.2.1.3). Catalysed by aconitate hydratase: citB. Alternatively: Citrate <=> Isocitrate (R01324, EC 4.2.1.3). Catalysed by aconitate hydratase: citB.
Step 3: Isocitrate => 2-Oxoglutarate. Isocitrate + NADP+ <=> Oxalosuccinate + NADPH + H+ (R01899, EC 1.1.1.42). Catalysed by isocitrate dehydrogenase: SSA_0704. Then: Oxalosuccinate <=> 2-Oxoglutarate + CO2 (R00268, EC 1.1.1.42). Catalysed by isocitrate dehydrogenase: SSA_0704. Alternatively: Isocitrate + NADP+ <=> 2-Oxoglutarate + CO2 + NADPH + H+ (R00267, EC 1.1.1.42). Catalysed by isocitrate dehydrogenase: SSA_0704.

[Cysteine biosynthesis, serine => cysteine (module M00021, complete in this genome)]
Step 1: L-Serine => O-Acetyl-L-serine. L-Serine + Acetyl-CoA <=> O-Acetyl-L-serine + CoA (R00586, EC 2.3.1.30). Catalysed by serine O-acetyltransferase: cysE (SSA_2048).
Step 2: O-Acetyl-L-serine + Hydrogen sulfide => L-Cysteine. O-Acetyl-L-serine + Hydrogen sulfide <=> L-Cysteine + Acetate (R00897, EC 2.5.1.47). Catalysed by cysteine synthase: cysK (SSA_1839).

[Phosphate acetyltransferase-acetate kinase pathway, acetyl-CoA => acetate (module M00579, complete in this genome)]
Step 1: Acetyl-CoA <=> Acetyl phosphate. Acetyl-CoA + Orthophosphate <=> CoA + Acetyl phosphate (R00230, EC 2.3.1.8). Catalysed by phosphate acetyltransferase: pta (SSA_1207).
Step 2: Acetyl phosphate <=> Acetate. ATP + Acetate <=> ADP + Acetyl phosphate (R00315, EC 2.7.2.1). Catalysed by acetate kinase: ackA (SSA_0192).

[Pentose phosphate pathway (Pentose phosphate cycle) (module M00004, partly present)]
Step 1: beta-D-Glucose 6-phosphate => D-Glucono-1,5-lactone 6-phosphate. Reaction R02736 (gdh), as in step 1 of module M00006. Alternatively: Reaction R10907 (gdh), as in step 1 of module M00006.
Step 2: D-Glucono-1,5-lactone 6-phosphate => 6-Phospho-D-gluconate. Reaction R02035 (SSA_0891), as in step 2 of module M00006.
Step 3: 6-Phospho-D-gluconate => D-Ribulose 5-phosphate. Reaction R01528 (gnd), as in step 3 of module M00006. Alternatively: Reaction R10221 (gnd), as in step 3 of module M00006.
Step 4: D-Ribulose 5-phosphate <=> D-Xylulose 5-phosphate (R01529, EC 5.1.3.1). Catalysed by ribulose-phosphate 3-epimerase: rpe (SSA_2119).
Step 5: From the product of step 3: D-Ribulose 5-phosphate <=> D-Ribose 5-phosphate. D-Ribose 5-phosphate <=> D-Ribulose 5-phosphate (R01056, EC 5.3.1.6). Catalysed by ribose 5-phosphate isomerase A: rpiA (SSA_1261).
Step 6: D-Ribose 5-phosphate + D-Xylulose 5-phosphate <=> Sedoheptulose 7-phosphate + D-Glyceraldehyde 3-phosphate. Sedoheptulose 7-phosphate + D-Glyceraldehyde 3-phosphate <=> D-Ribose 5-phosphate + D-Xylulose 5-phosphate (R01641, EC 2.2.1.1). Catalysed by transketolase: tkt (SSA_2075).
Step 7: Sedoheptulose 7-phosphate + D-Glyceraldehyde 3-phosphate <=> D-Erythrose 4-phosphate + D-Fructose 6-phosphate. Reaction R08575. No gene is listed for this step.
Step 8: D-Erythrose 4-phosphate + D-Xylulose 5-phosphate <=> D-Fructose 6-phosphate + D-Glyceraldehyde 3-phosphate. D-Fructose 6-phosphate + D-Glyceraldehyde 3-phosphate <=> D-Erythrose 4-phosphate + D-Xylulose 5-phosphate (R01067, EC 2.2.1.1). Catalysed by transketolase: tkt.
Step 9: D-Fructose 6-phosphate <=> alpha-D-Glucose 6-phosphate. Reaction R13199 (pgi), as in step 2 of module M00001.
Step 10: alpha-D-Glucose 6-phosphate <=> beta-D-Glucose 6-phosphate (R02739, EC 5.3.1.9). Catalysed by glucose-6-phosphate isomerase: pgi.

[C4-dicarboxylic acid cycle, NADP - malic enzyme type (module M00172, partly present)]
Step 1: Phosphoenolpyruvate => Oxaloacetate. Orthophosphate + Oxaloacetate <=> H2O + Phosphoenolpyruvate + CO2 (R00345, EC 4.1.1.31). Catalysed by phosphoenolpyruvate carboxylase: ppc (SSA_1521).
Step 2: Oxaloacetate <=> (S)-Malate. Reaction R00343. No gene is listed for this step.
Step 3: (S)-Malate <=> Pyruvate + CO2. Reaction R00216. No gene is listed for this step.
Step 4: Pyruvate => Phosphoenolpyruvate. ATP + Pyruvate + Orthophosphate <=> AMP + Phosphoenolpyruvate + Diphosphate (R00206, EC 2.7.9.1). Catalysed by pyruvate, orthophosphate dikinase: SSA_1053.

[Further reactions]
Acetyl-CoA => Malonyl-CoA. ATP + Acetyl-CoA + HCO3- <=> ADP + Orthophosphate + Malonyl-CoA (R00742, EC 6.4.1.2). Catalysed by acetyl-CoA carboxylase, biotin carboxylase subunit: accC (SSA_1932); acetyl-CoA carboxylase carboxyl transferase subunit alpha: accA (SSA_1930); acetyl-CoA carboxylase carboxyl transferase subunit beta: accD (SSA_1931); acetyl-CoA carboxylase biotin carboxyl carrier protein: accB (SSA_1934).
D-Erythrose 4-phosphate + Glycerone phosphate => Sedoheptulose 1,7-bisphosphate. Sedoheptulose 1,7-bisphosphate <=> Glycerone phosphate + D-Erythrose 4-phosphate (R01829, EC 4.1.2.13). Catalysed by fructose-bisphosphate aldolase, class II: fba.
Glycine => L-Serine. 5,10-Methylenetetrahydrofolate + Glycine + H2O <=> Tetrahydrofolate + L-Serine (R00945, EC 2.1.2.1). Catalysed by glycine hydroxymethyltransferase: glyA (SSA_1155).
Glycine => Ammonia. Glycine + Tetrahydrofolate + NAD+ <=> 5,10-Methylenetetrahydrofolate + Ammonia + CO2 + NADH + H+ (R01221, EC 1.4.1.27). Catalysed by dihydrolipoyl dehydrogenase: pdhD (SSA_1137), acoL (SSA_1174).
Formate + Tetrahydrofolate => 10-Formyltetrahydrofolate. Tetrahydrofolate + Formate + ATP <=> ADP + Orthophosphate + 10-Formyltetrahydrofolate (R00943, EC 6.3.4.3). Catalysed by formate--tetrahydrofolate ligase: SSA_0432, fhs (SSA_1200).
10-Formyltetrahydrofolate => 5,10-Methenyltetrahydrofolate. 5,10-Methenyltetrahydrofolate + H2O <=> 10-Formyltetrahydrofolate + H+ (R01655, EC 3.5.4.9). Catalysed by methylenetetrahydrofolate dehydrogenase (NADP+) / methenyltetrahydrofolate cyclohydrolase: folD (SSA_0671); methenyltetrahydrofolate cyclohydrolase: SSA_0433.
5,10-Methenyltetrahydrofolate => 5,10-Methylenetetrahydrofolate. 5,10-Methylenetetrahydrofolate + NADP+ <=> 5,10-Methenyltetrahydrofolate + NADPH (R01220, EC 1.5.1.5). Catalysed by methylenetetrahydrofolate dehydrogenase (NADP+) / methenyltetrahydrofolate cyclohydrolase: folD.
5,10-Methylenetetrahydrofolate => 5-Methyltetrahydrofolate. 5-Methyltetrahydrofolate + NAD+ <=> 5,10-Methylenetetrahydrofolate + NADH + H+ (R07168, EC 1.5.1.54). Catalysed by methylenetetrahydrofolate reductase (NADH): metF (SSA_0417).
Dihydrolipoylprotein => Lipoylprotein. Dihydrolipoylprotein + NAD+ <=> Lipoylprotein + NADH + H+ (R03815, EC 1.8.1.4). Catalysed by dihydrolipoyl dehydrogenase: pdhD, acoL.
D-Ribose 5-phosphate <=> 5-Phospho-alpha-D-ribose 1-diphosphate. ATP + D-Ribose 5-phosphate <=> AMP + 5-Phospho-alpha-D-ribose 1-diphosphate (R01049, EC 2.7.6.1). Catalysed by ribose-phosphate pyrophosphokinase: prsA (SSA_0020), prs (SSA_1212).
(Z)-But-2-ene-1,2,3-tricarboxylate <=> (2S,3R)-3-Hydroxybutane-1,2,3-tricarboxylate. (2S,3R)-3-Hydroxybutane-1,2,3-tricarboxylate <=> (Z)-But-2-ene-1,2,3-tricarboxylate + H2O (R04425, EC 4.2.1.99). Catalysed by aconitate hydratase A / 2-methylisocitrate dehydratase: citB.
Pyruvate => Acetyl-CoA. Pyruvate + CoA + NAD+ <=> Acetyl-CoA + CO2 + NADH + H+ (R00209, EC 1.2.1.104). Catalysed by pyruvate dehydrogenase E1 component subunit alpha: acoA (SSA_1178); pyruvate dehydrogenase E1 component subunit beta: acoB (SSA_1176); dihydrolipoyl dehydrogenase: pdhD, acoL; pyruvate dehydrogenase E2 component (dihydrolipoyllysine-residue acetyltransferase): pdhC (SSA_1140), acoC (SSA_1175).
D-Glyceraldehyde 3-phosphate => 3-Phospho-D-glycerate. D-Glyceraldehyde 3-phosphate + NADP+ + H2O <=> 3-Phospho-D-glycerate + NADPH + H+ (R01058, EC 1.2.1.9). Catalysed by glyceraldehyde-3-phosphate dehydrogenase (NADP+): gapN (SSA_0774).
2-Oxoglutarate => Succinyl-CoA. 2-Oxoglutarate + CoA + NAD+ <=> Succinyl-CoA + CO2 + NADH + H+ (R08549, EC 1.2.1.105). Catalysed by dihydrolipoyl dehydrogenase: pdhD, acoL.
alpha-D-Glucose 6-phosphate <=> beta-D-Fructose 6-phosphate (R02740, EC 5.3.1.9). Catalysed by glucose-6-phosphate isomerase: pgi.
L-Serine => Ammonia + Pyruvate. L-Serine <=> Pyruvate + Ammonia (R00220, EC 4.3.1.17, 4.3.1.19). Catalysed by L-serine dehydratase: sdaB (SSA_2361), sdaA (SSA_2362); threonine dehydratase: ilvA (SSA_1967).
Ammonia => Carbamoyl phosphate. ATP + Ammonia + HCO3- <=> ADP + Carbamoyl phosphate + H2O (R00150, EC 2.7.2.2). Catalysed by carbamate kinase: arcC (SSA_0739).

[Modules complete in this genome]
Serine biosynthesis, glycerate-3P => serine (M00020)
Cysteine biosynthesis, serine => cysteine (M00021)
Citrate cycle, first carbon oxidation, oxaloacetate => 2-oxoglutarate (M00010)
Glycolysis, core module involving three-carbon compounds (M00002)
PRPP biosynthesis, ribose-5P => PRPP (M00005)
Pentose phosphate pathway, oxidative phase, glucose-6P => ribulose-5P (M00006)
Glycolysis (Embden-Meyerhof pathway), glucose => pyruvate (M00001)
Phosphate acetyltransferase-acetate kinase pathway, acetyl-CoA => acetate (M00579)
Pyruvate oxidation, pyruvate => acetyl-CoA (M00307)
